# Cardiolipin Biosynthesis CL(15:0/20:4(5Z,8Z,11Z,14Z)/20:4(5Z,8Z,11Z,14Z)/20:4(8Z,11Z,14Z,17Z)) (SMP0098205, PW099228)

Organism: Drosophila melanogaster
Category: Metabolic

## Summary
Cardiolipin (CL) is an important component of the inner mitochondrial membrane where it constitutes about 20% of the total lipid composition. It is essential for the optimal function of numerous enzymes that are involved in mitochondrial energy metabolism (Wikipedia). Cardiolipin biosynthesis occurs mainly in the mitochondria, but there also exists an alternative synthesis route for CDP-diacylglycerol that takes place in the endoplasmic reticulum. This second route may supplement this pathway. All membrane-localized enzymes are coloured dark green in the image. First, dihydroxyacetone phosphate (or glycerone phosphate) from glycolysis is used by the cytosolic enzyme glycerol-3-phosphate dehydrogenase [NAD(+)] to synthesize sn-glycerol 3-phosphate. Second, the mitochondrial outer membrane enzyme glycerol-3-phosphate acyltransferase esterifies an acyl-group to the sn-1 position of sn-glycerol 3-phosphate to form 1-acyl-sn-glycerol 3-phosphate (lysophosphatidic acid or LPA). Third, the enzyme 1-acyl-sn-glycerol-3-phosphate acyltransferase converts LPA into phosphatidic acid (PA or 1,2-diacyl-sn-glycerol 3-phosphate) by esterifying an acyl-group to the sn-2 position of the glycerol backbone. PA is then transferred to the inner mitochondrial membrane to continue cardiolipin synthesis. Fourth, magnesium-dependent phosphatidate cytidylyltransferase catalyzes the conversion of PA into CDP-diacylglycerol. Fifth, CDP-diacylglycerol--glycerol-3-phosphate 3-phosphatidyltransferase synthesizes phosphatidylglycerophosphate (PGP). Sixth, phosphatidylglycerophosphatase and protein-tyrosine phosphatase dephosphorylates PGP to form phosphatidylglycerol (PG). Last, cardiolipin synthase catalyzes the synthesis of cardiolipin by transferring a phosphatidyl group from a second CDP-diacylglycerol to PG. It requires a divalent metal cation cofactor.

## Proteins
Phosphatidate cytidylyltransferase (CdsA-RA, B6IDT4); BcDNA.GH07066 (mino, Q9Y137); 1-acyl-sn-glycerol-3-phosphate acyltransferase (Agpat1, Q9VYJ4); Glycerol-3-phosphate dehydrogenase [NAD(+)], cytoplasmic (Gpdh, Q9VML0); CDP-diacylglycerol--glycerol-3-phosphate 3-phosphatidyltransferase (PL D, Q9VE36); Phosphatidylglycerophosphatase and protein-tyrosine phosphatase 1 (PTPMT1, Q9VCI6); Probable cardiolipin synthase (CMP-forming) (CLS, Q9VBN4)

## Metabolites
Arachidonyl-CoA; CDP-DG(15:0/20:4(5Z,8Z,11Z,14Z)); CDP-DG(20:4(5Z,8Z,11Z,14Z)/20:4(8Z,11Z,14Z,17Z)); CL(15:0/20:4(5Z,8Z,11Z,14Z)/20:4(5Z,8Z,11Z,14Z)/20:4(8Z,11Z,14Z,17Z)); Coenzyme A; Cytidine monophosphate; Cytidine triphosphate; Dihydroxyacetone phosphate; Glycerol 3-phosphate; Hydrogen Ion; LPA(15:0/0:0); NAD; NADH; PA(15:0/20:4(5Z,8Z,11Z,14Z)); PG(15:0/20:4(5Z,8Z,11Z,14Z)); PGP(15:0/20:4(5Z,8Z,11Z,14Z)); Pentadecanoyl-CoA; Phosphate; Pyrophosphate; Water

## Steps
1. NADH + Dihydroxyacetone phosphate + Hydrogen Ion => NAD + Glycerol 3-phosphate; catalysed by Glycerol-3-phosphate dehydrogenase [NAD(+)], cytoplasmic (Gpdh)
2. Pentadecanoyl-CoA + Glycerol 3-phosphate => Coenzyme A + LPA(15:0/0:0); catalysed by BcDNA.GH07066 (mino)
3. Arachidonyl-CoA + LPA(15:0/0:0) => Coenzyme A + PA(15:0/20:4(5Z,8Z,11Z,14Z)); catalysed by 1-acyl-sn-glycerol-3-phosphate acyltransferase (Agpat1)
4. Transport: PA(15:0/20:4(5Z,8Z,11Z,14Z)) [Mitochondrial Outer Membrane] => PA(15:0/20:4(5Z,8Z,11Z,14Z)) [Mitochondrial Inner Membrane]
5. Cytidine triphosphate + PA(15:0/20:4(5Z,8Z,11Z,14Z)) => CDP-DG(15:0/20:4(5Z,8Z,11Z,14Z)) + Pyrophosphate; catalysed by Phosphatidate cytidylyltransferase (CdsA-RA); EC 2.7.7.41
6. CDP-DG(15:0/20:4(5Z,8Z,11Z,14Z)) + Glycerol 3-phosphate => Cytidine monophosphate + PGP(15:0/20:4(5Z,8Z,11Z,14Z)); catalysed by CDP-diacylglycerol--glycerol-3-phosphate 3-phosphatidyltransferase (PL D); EC 2.7.8.5
7. Water + PGP(15:0/20:4(5Z,8Z,11Z,14Z)) => PG(15:0/20:4(5Z,8Z,11Z,14Z)) + Phosphate; catalysed by Phosphatidylglycerophosphatase and protein-tyrosine phosphatase 1 (PTPMT1)
8. PG(15:0/20:4(5Z,8Z,11Z,14Z)) + CDP-DG(20:4(5Z,8Z,11Z,14Z)/20:4(8Z,11Z,14Z,17Z)) => Cytidine monophosphate + CL(15:0/20:4(5Z,8Z,11Z,14Z)/20:4(5Z,8Z,11Z,14Z)/20:4(8Z,11Z,14Z,17Z)); catalysed by Probable cardiolipin synthase (CMP-forming) (CLS)

## Linked pathways
Glycolysis via Dihydroxyacetone phosphate